682148.3 (emmamglass/bacterialvaginosis_interactions): Fructose and mannose metabolism
Organism: Gardnerella vaginalis 5-1
4 reactions and 4 genes.
The model file names no subsystems; reactions are grouped by the subsystem or pathway that their identifiers have in BiGG, VMH, KEGG or MetaCyc, so a group may be only a fragment of its pathway.
Gene identifiers with a prefix, such as fsl:EJO69_03760, appear to be sequence matches in KEGG and can belong to other species.

- D-Mannose1-phosphate <=> D-mannose-6-phosphate in the cytosol. D-Mannose 6-phosphate 1,6-phosphomutase (EC 5.4.2.8), encoded by fsl:EJO69_03760.
- ATP + D-Fructose <=> ADP + H+ + 6-O-phosphonato-beta-D-fructofuranose in the cytosol. ATP:D-fructose 6-phosphotransferase (EC 2.7.1.1, 2.7.1.4), encoded by gva:HMPREF0424_0462.
- D-fructose-1-phosphate <=> D-Glyceraldehyde + Glycerone-phosphate in the cytosol. D-Fructose 1-phosphate D-glyceraldehyde-3-phosphate-lyase (EC 4.1.2.13), encoded by gva:HMPREF0424_0114.
- D-Mannitol + Protein N-pros-phosphohistidine <=> 1-O-phosphonato-D-mannitol + Protein histidine in the cytosol. Protein-N(pai)-phosphohistidine:sugar N(pai)-phosphotransferase (EC 2.7.1.69), encoded by dat:HRM2_08670.

Genes: fsl:EJO69_03760, gva:HMPREF0424_0462, gva:HMPREF0424_0114, dat:HRM2_08670